glycolate and glyoxylate degradation I in an organism or community that the file does not name
Subsystem of L_lactis_NZ9000 (DriesClose/Validation-PaRMMoSaHN), a genome-scale metabolic model of an organism or community that the file does not name. It holds 3 reactions and 4 genes.

1. glyoxylate carboxy-lyase (dimerizing; tartronate-semialdehyde-forming) (rxn00010_c0), EC 4.1.1.47
   H+ + 2 Glyoxalate → CO2 + Tartronate semialdehyde  (cytosol)
   Genes: KDHFCO_06690 or KDHFCO_06850 or KDHFCO_12040

2. (R)-Glycerate:NAD+ oxidoreductase (rxn01280_c0), EC 1.1.1.60
   H+ + Tartronate semialdehyde + NADH → NAD + Glycerate  (cytosol)
   Genes: KDHFCO_12975

3. (R)-Glycerate:NADP+ oxidoreductase (rxn01281_c0), EC 1.1.1.60
   H+ + Tartronate semialdehyde + NADPH → NADP + Glycerate  (cytosol)
   Genes: KDHFCO_12975